PWY-8279 in an organism or community that the file does not name
Subsystem of bsubtilis (hollowjellyfish0405/GEM-Analysis-gapseq-AlphaGEM-Zebrafish), a genome-scale metabolic model of an organism or community that the file does not name. It holds 86 reactions and 13 genes.

1. Butanoate:CoA ligase (AMP-forming), EC 6.2.1.3
   ATP + CoA + Butyrate → PPi + H+ + AMP + Butyryl-CoA  (cytosol)
   Genes: sp_O07610_O07610 or sp_O31826_O31826 or sp_P94547_P94547

2. Palmitate:CoA ligase (AMP-forming), EC 6.2.1.3
   ATP + CoA + Palmitate → PPi + H+ + AMP + Palmitoyl-CoA  (cytosol)
   Genes: sp_O07610_O07610 or sp_O31826_O31826 or sp_P94547_P94547

3. FACOAL140(ISO), EC 6.2.1.3
   ATP + CoA + fa1 → PPi + AMP + fa1coa  (cytosol)
   Genes: sp_O07610_O07610 or sp_O31826_O31826 or sp_P94547_P94547

4. FACOAL150(anteiso), EC 6.2.1.3
   ATP + CoA + fa4 → PPi + AMP + fa4coa  (cytosol)
   Genes: sp_O07610_O07610 or sp_O31826_O31826 or sp_P94547_P94547

5. FACOAL150(ISO), EC 6.2.1.3
   ATP + CoA + fa3 → PPi + AMP + fa3coa  (cytosol)
   Genes: sp_O07610_O07610 or sp_O31826_O31826 or sp_P94547_P94547

6. FACOAL160(ISO), EC 6.2.1.3
   ATP + CoA + fa6 → PPi + AMP + fa6coa  (cytosol)
   Genes: sp_O07610_O07610 or sp_O31826_O31826 or sp_P94547_P94547

7. FACOAL170(anteiso), EC 6.2.1.3
   ATP + CoA + fa12 → PPi + AMP + fa12coa  (cytosol)
   Genes: sp_O07610_O07610 or sp_O31826_O31826 or sp_P94547_P94547

8. FACOAL170(ISO), EC 6.2.1.3
   ATP + CoA + fa11 → PPi + AMP + fa11coa  (cytosol)
   Genes: sp_O07610_O07610 or sp_O31826_O31826 or sp_P94547_P94547

9. (3R)-3-Hydroxybutanoyl-[acyl-carrier-protein] hydro-lyase, EC 4.2.1.59, 4.2.1.58, 4.2.1.60, 4.2.1.61
   (R)-3-Hydroxybutanoyl-[acyl-carrier protein] → H2O + But-2-enoyl-[acyl-carrier protein]  (cytosol)
   Genes: sp_P94584_P94584

10. 3-hydroxyacyl-[acyl-carrier-protein] dehydratase (n-C4:0), EC 4.2.1.59, 4.2.1.58, 4.2.1.60, 4.2.1.61
   (R)-3-Hydroxyacyl-[acyl-carrier protein] ⇌ H2O + But-2-enoyl-[acyl-carrier protein]  (cytosol)
   Genes: sp_P94584_P94584

11. (3R)-3-Hydroxybutanoyl-[acyl-carrier-protein] hydro-lyase, EC 2.3.1.86
   D-3-Hydroxyhexanoyl-[acp] ⇌ H2O + (2E)-Hexenoyl-[acp]  (cytosol)
   Genes: sp_O07610_O07610 or sp_O31826_O31826 or sp_P23971_P23971 or sp_P94547_P94547 or sp_P96575_P96575 or sp_P94584_P94584

12. Hexanoyl-[acyl-carrier protein]:oxoacyl- and enoyl-reducing and thioester-hydrolysing), EC 1.3.1.104, 1.3.1.10, 1.3.1.39
   H+ + NADPH + (2E)-Hexenoyl-[acp] → NADP + Hexanoyl-ACP  (cytosol)
   Genes: sp_O07610_O07610 or sp_O31826_O31826 or sp_P23971_P23971 or sp_P94547_P94547 or sp_P96575_P96575 or sp_P54616_P54616 or sp_P71079_P71079

13. hexanoyl-[acyl-carrier protein]:malonyl-[acyl-carrier-protein] C-acyltransferase (decarboxylating), EC 2.3.1.180
   H+ + Hexanoyl-ACP + Malonyl-acyl-carrierprotein- → CO2 + 3-oxooctanoyl-acp + ACP  (cytosol)
   Genes: sp_O07610_O07610 or sp_O31826_O31826 or sp_P23971_P23971 or sp_P94547_P94547 or sp_P96575_P96575 or sp_O07600_O07600 or sp_O34340_O34340 or sp_O34746_O34746

14. (3R)-3-Hydroxyoctanoyl-[acyl-carrier-protein]:NADP+ oxidoreductase, EC 2.3.1.86
   NADP + (R)-3-Hydroxyoctanoyl-[acyl-carrier protein] ⇌ H+ + NADPH + 3-oxooctanoyl-acp  (cytosol)
   Genes: sp_O07610_O07610 or sp_O31826_O31826 or sp_P23971_P23971 or sp_P94547_P94547 or sp_P96575_P96575 or sp_P51831_P51831

15. (3R)-3-Hydroxypalmitoyl-[acyl-carrier-protein] hydro-lyase, EC 2.3.1.86
   R-3-hydroxypalmitoyl-acyl-carrierprotein- ⇌ H2O + (2E)-Hexadecenoyl-[acp]  (cytosol)
   Genes: sp_O07610_O07610 or sp_O31826_O31826 or sp_P23971_P23971 or sp_P94547_P94547 or sp_P96575_P96575 or sp_P94584_P94584

16. trans hexadecenoyl-[acp] reductase (NADPH, B-specific), EC 1.3.1.104, 1.3.1.10, 1.3.1.39
   H+ + NADPH + (2E)-Hexadecenoyl-[acp] ⇌ NADP + Palmitoyl-ACP  (cytosol)
   Genes: sp_P54616_P54616 or sp_P71079_P71079

17. 3-oxoacyl-[acyl-carrier-protein] synthase (n-C18:0), EC 2.3.1.179, 2.3.1.41
   H+ + Malonyl-acyl-carrierprotein- + Palmitoyl-ACP → CO2 + ACP + 3-Oxooctadecanoyl-[acyl-carrier protein]  (cytosol)
   Genes: sp_O34340_O34340

18. 3-oxoacyl-[acyl-carrier-protein] reductase (n-C18:0), EC 1.1.1.100
   H+ + NADPH + 3-Oxooctadecanoyl-[acyl-carrier protein] ⇌ NADP + R-3-Hydroxyoctadecanoyl-acyl-carrierprotein-  (cytosol)
   Genes: sp_P51831_P51831

19. 3-hydroxyacyl-[acyl-carrier-protein] dehydratase (n-C18:0), EC 4.2.1.59, 4.2.1.58, 4.2.1.60, 4.2.1.61
   R-3-Hydroxyoctadecanoyl-acyl-carrierprotein- → H2O + trans-octadec-2-enoyl-[acyl-carrier protein]  (cytosol)
   Genes: sp_P94584_P94584

20. (3R)-3-Hydroxybutanoyl-[acyl-carrier-protein] hydro-lyase, EC 2.3.1.86
   (R)-3-Hydroxyoctanoyl-[acyl-carrier protein] → H2O + (2E)-Octenoyl-[acp]  (cytosol)
   Genes: sp_O07610_O07610 or sp_O31826_O31826 or sp_P23971_P23971 or sp_P94547_P94547 or sp_P96575_P96575 or sp_P94584_P94584

21. Octanoyl-[acyl-carrier protein]:malonyl-CoA C-acyltransferase(decarboxylating, oxoacyl- and enoyl-reducing and thioester-hydrolysing), EC 1.3.1.104, 1.3.1.10, 1.3.1.39
   H+ + NADPH + (2E)-Octenoyl-[acp] → NADP + Octanoyl-ACP  (cytosol)
   Genes: sp_O07610_O07610 or sp_O31826_O31826 or sp_P23971_P23971 or sp_P94547_P94547 or sp_P96575_P96575 or sp_P54616_P54616 or sp_P71079_P71079

22. Octanoyl-[acyl-carrier protein]:malonyl-[acyl-carrier-protein] C-acyltransferase (decarboxylating), EC 2.3.1.180
   H+ + Octanoyl-ACP + Malonyl-acyl-carrierprotein- → CO2 + 3-oxodecanoyl-acp + ACP  (cytosol)
   Genes: sp_O07610_O07610 or sp_O31826_O31826 or sp_P23971_P23971 or sp_P94547_P94547 or sp_P96575_P96575 or sp_O07600_O07600 or sp_O34340_O34340 or sp_O34746_O34746

23. (3R)-3-Hydroxydecanoyl-[acyl-carrier-protein]:NADP+ oxidoreductase, EC 2.3.1.86
   H+ + NADPH + 3-oxodecanoyl-acp → NADP + (R)-3-Hydroxydecanoyl-[acyl-carrier protein]  (cytosol)
   Genes: sp_O07610_O07610 or sp_O31826_O31826 or sp_P23971_P23971 or sp_P94547_P94547 or sp_P96575_P96575 or sp_P51831_P51831

24. (3R)-3-Hydroxybutanoyl-[acyl-carrier-protein] hydro-lyase, EC 2.3.1.86
   (R)-3-Hydroxydecanoyl-[acyl-carrier protein] ⇌ H2O + (2E)-Decenoyl-[acp]  (cytosol)
   Genes: sp_O07610_O07610 or sp_O31826_O31826 or sp_P23971_P23971 or sp_P94547_P94547 or sp_P96575_P96575 or sp_P94584_P94584

25. fatty-acyl-ACP hydrolase, EC 3.1.2.14
   H2O + Octanoyl-ACP → H+ + ACP + octanoate  (cytosol)

26. octanoyl-CoA ligase, EC 6.2.1.3
   ATP + CoA + octanoate → PPi + H+ + AMP + Octanoyl-CoA  (cytosol)
   Genes: sp_O07610_O07610 or sp_O31826_O31826 or sp_P94547_P94547

27. (3R)-3-Hydroxypalmitoyl-[acyl-carrier-protein] hydro-lyase, EC 2.3.1.86
   HMA ⇌ H2O + (2E)-Tetradecenoyl-[acp]  (cytosol)
   Genes: sp_O07610_O07610 or sp_O31826_O31826 or sp_P23971_P23971 or sp_P94547_P94547 or sp_P96575_P96575 or sp_P94584_P94584

28. (3R)-3-Hydroxypalmitoyl-[acyl-carrier-protein]:NADP+ oxidoreductase, EC 2.3.1.86
   NADP + R-3-hydroxypalmitoyl-acyl-carrierprotein- ⇌ H+ + NADPH + 3-oxohexadecanoyl-acp  (cytosol)
   Genes: sp_O07610_O07610 or sp_O31826_O31826 or sp_P23971_P23971 or sp_P94547_P94547 or sp_P96575_P96575 or sp_P51831_P51831

29. (3R)-3-Hydroxyhexanoyl-[acyl-carrier-protein]:NADP+ oxidoreductase, EC 2.3.1.86
   NADP + D-3-Hydroxyhexanoyl-[acp] ⇌ H+ + NADPH + 3-Oxohexanoyl-[acp]  (cytosol)
   Genes: sp_O07610_O07610 or sp_O31826_O31826 or sp_P23971_P23971 or sp_P94547_P94547 or sp_P96575_P96575 or sp_P51831_P51831

30. (3R)-3-Hydroxybutanoyl-[acyl-carrier protein]:NADP+ oxidoreductase, EC 2.3.1.86
   NADP + (R)-3-Hydroxybutanoyl-[acyl-carrier protein] ⇌ H+ + NADPH + Acetoacetyl-ACP  (cytosol)
   Genes: sp_O07610_O07610 or sp_O31826_O31826 or sp_P23971_P23971 or sp_P94547_P94547 or sp_P96575_P96575 or sp_P51831_P51831

31. (3R)-3-Hydroxydodecanoyl-[acyl-carrier-protein]:NADP+ oxidoreductase, EC 2.3.1.86
   NADP + D-3-Hydroxydodecanoyl-[acp] ⇌ H+ + NADPH + 3-oxododecanoyl-acp  (cytosol)
   Genes: sp_O07610_O07610 or sp_O31826_O31826 or sp_P23971_P23971 or sp_P94547_P94547 or sp_P96575_P96575 or sp_P51831_P51831

32. (3R)-3-Hydroxytetradecanoyl-[acyl-carrier-protein]:NADP+ oxidoreductase, EC 2.3.1.86
   NADP + HMA ⇌ H+ + NADPH + 3-oxotetradecanoyl-acp  (cytosol)
   Genes: sp_O07610_O07610 or sp_O31826_O31826 or sp_P23971_P23971 or sp_P94547_P94547 or sp_P96575_P96575 or sp_P51831_P51831

33. Tetradecanoyl-[acyl-carrier protein]:malonyl-[acyl-carrier-protein] C-acyltransferase (decarboxylating), EC 2.3.1.180
   H+ + Myristoyl-ACP + Malonyl-acyl-carrierprotein- → CO2 + 3-oxohexadecanoyl-acp + ACP  (cytosol)
   Genes: sp_O07610_O07610 or sp_O31826_O31826 or sp_P23971_P23971 or sp_P94547_P94547 or sp_P96575_P96575 or sp_O07600_O07600 or sp_O34340_O34340 or sp_O34746_O34746

34. butyryl-[acyl-carrier protein]:malonyl-[acyl-carrier-protein] C-acyltransferase (decarboxylating), EC 2.3.1.180
   H+ + Butyryl-ACP + Malonyl-acyl-carrierprotein- → CO2 + 3-Oxohexanoyl-[acp] + ACP  (cytosol)
   Genes: sp_O07610_O07610 or sp_O31826_O31826 or sp_P23971_P23971 or sp_P94547_P94547 or sp_P96575_P96575 or sp_O07600_O07600 or sp_O34340_O34340 or sp_O34746_O34746

35. Acyl-[acyl-carrier-protein]:malonyl-[acyl-carrier-protein] C-acyltransferase (decarboxylating), EC 2.3.1.180
   H+ + Malonyl-acyl-carrierprotein- + Acetyl-ACP → CO2 + Acetoacetyl-ACP + ACP  (cytosol)
   Genes: sp_O07610_O07610 or sp_O31826_O31826 or sp_P23971_P23971 or sp_P94547_P94547 or sp_P96575_P96575 or sp_O07600_O07600 or sp_O34340_O34340 or sp_O34746_O34746

36. Decanoyl-[acyl-carrier protein]:malonyl-[acyl-carrier-protein] C-acyltransferase (decarboxylating), EC 2.3.1.180
   H+ + Decanoyl-ACP + Malonyl-acyl-carrierprotein- → CO2 + 3-oxododecanoyl-acp + ACP  (cytosol)
   Genes: sp_O07610_O07610 or sp_O31826_O31826 or sp_P23971_P23971 or sp_P94547_P94547 or sp_P96575_P96575 or sp_O07600_O07600 or sp_O34340_O34340 or sp_O34746_O34746

37. Dodecanoyl-[acyl-carrier protein]: malonyl-CoA C-acyltransferase(decarboxylating, oxoacyl- and enoyl-reducing and thioester-hydrolysing), EC 1.3.1.104, 1.3.1.10, 1.3.1.39
   H+ + NADPH + (2E)-Dodecenoyl-[acp] → NADP + Dodecanoyl-ACP  (cytosol)
   Genes: sp_O07610_O07610 or sp_O31826_O31826 or sp_P23971_P23971 or sp_P94547_P94547 or sp_P96575_P96575 or sp_P54616_P54616 or sp_P71079_P71079

38. dodecanoyl-[acyl-carrier-protein]:malonyl-[acyl-carrier-protein] C-acyltransferase (decarboxylating), EC 2.3.1.180
   H+ + Dodecanoyl-ACP + Malonyl-acyl-carrierprotein- → CO2 + 3-oxotetradecanoyl-acp + ACP  (cytosol)
   Genes: sp_O07610_O07610 or sp_O31826_O31826 or sp_P23971_P23971 or sp_P94547_P94547 or sp_P96575_P96575 or sp_O07600_O07600 or sp_O34340_O34340 or sp_O34746_O34746

39. Dodecanoyl-[acyl-carrier-protein] hydrolase, EC 3.1.2.21
   H2O + Dodecanoyl-ACP → H+ + ACP + ddca  (cytosol)
   Genes: sp_O32220_O32220

40. acyl-coenzyme A ligase, EC 6.2.1.3
   ATP + CoA + ddca → PPi + H+ + AMP + Lauroyl-CoA  (cytosol)
   Genes: sp_O07610_O07610 or sp_O31826_O31826 or sp_P94547_P94547

41. Acyl-[acyl-carrier protein]:NADP+ oxidoreductase (A-specific), EC 1.3.1.104, 1.3.1.10, 1.3.1.39
   H+ + NADPH + trans-2,3-Dehydroacyl-[acyl-carrier protein] → NADP + Acyl-[acyl-carrier protein]  (cytosol)
   Genes: sp_P54616_P54616 or sp_P71079_P71079

42. (3R)-3-Hydroxypalmitoyl-[acyl-carrier protein] hydro-lyase, EC 4.2.1.59, 4.2.1.58, 4.2.1.60, 4.2.1.61
   R-3-hydroxypalmitoyl-acyl-carrierprotein- ⇌ H2O + 2-Hexadecenoyl-[acyl-carrier protein]  (cytosol)
   Genes: sp_P94584_P94584

43. 3-oxoacyl-[acyl-carrier-protein] synthase (n-C12:1), EC 2.3.1.179, 2.3.1.41
   H+ + Malonyl-acyl-carrierprotein- + cis-dec-3-enoyl-[acyl-carrier protein] → CO2 + ACP + 3-oxo-cis-dodec-5-enoyl-[acyl-carrier protein]  (cytosol)
   Genes: sp_O34340_O34340

44. 3-oxoacyl-[acyl-carrier-protein] reductase (n-C12:1), EC 1.1.1.100
   H+ + NADPH + 3-oxo-cis-dodec-5-enoyl-[acyl-carrier protein] ⇌ NADP + (R)-3-hydroxy-cis-dodec-5-enoyl-[acyl-carrier protein]  (cytosol)
   Genes: sp_P51831_P51831

45. 3-hydroxyacyl-[acyl-carrier-protein] dehydratase (n-C12:1), EC 4.2.1.59, 4.2.1.58, 4.2.1.60, 4.2.1.61
   (R)-3-hydroxy-cis-dodec-5-enoyl-[acyl-carrier protein] → H2O + trans-3-cis-5-dodecenoyl-[acyl-carrier protein]  (cytosol)
   Genes: sp_P94584_P94584

46. 3-oxoacyl-[acyl-carrier-protein] synthase (n-C14:1), EC 2.3.1.179, 2.3.1.41
   H+ + Malonyl-acyl-carrierprotein- + cis-dodec-5-enoyl-[acyl-carrier protein] → CO2 + ACP + 3-oxo-cis-myristol-7-eoyl-[acyl-carrier protein]  (cytosol)
   Genes: sp_O34340_O34340

47. 3-oxoacyl-[acyl-carrier-protein] reductase (n-C14:1), EC 1.1.1.100
   H+ + NADPH + 3-oxo-cis-myristol-7-eoyl-[acyl-carrier protein] ⇌ NADP + (R)-3-hydroxy-cis-myristol-7-eoyl-[acyl-carrier protein]  (cytosol)
   Genes: sp_P51831_P51831

48. 3-hydroxyacyl-[acyl-carrier-protein] dehydratase (n-C14:1), EC 4.2.1.59, 4.2.1.58, 4.2.1.60, 4.2.1.61
   (R)-3-hydroxy-cis-myristol-7-eoyl-[acyl-carrier protein] → H2O + trans-3-cis-7-myristoleoyl-[acyl-carrier protein]  (cytosol)
   Genes: sp_P94584_P94584

49. 3-oxoacyl-[acyl-carrier-protein] synthase (n-C16:1), EC 2.3.1.179, 2.3.1.41
   H+ + Malonyl-acyl-carrierprotein- + Tetradecenoyl-ACP → CO2 + ACP + 3-oxo-cis-palm-9-eoyl-[acyl-carrier protein]  (cytosol)
   Genes: sp_O34340_O34340

50. 3-oxoacyl-[acyl-carrier-protein] reductase (n-C16:1), EC 1.1.1.100
   H+ + NADPH + 3-oxo-cis-palm-9-eoyl-[acyl-carrier protein] ⇌ NADP + (R)-3-hydroxy-cis-palm-9-eoyl-[acyl-carrier protein]  (cytosol)
   Genes: sp_P51831_P51831

51. 3-hydroxyacyl-[acyl-carrier-protein] dehydratase (n-C16:1), EC 4.2.1.59, 4.2.1.58, 4.2.1.60, 4.2.1.61
   (R)-3-hydroxy-cis-palm-9-eoyl-[acyl-carrier protein] → H2O + trans-3-cis-9-palmitoleoyl-[acyl-carrier protein]  (cytosol)
   Genes: sp_P94584_P94584

52. 3-oxoacyl-[acyl-carrier-protein] synthase (n-C18:1), EC 2.3.1.179, 2.3.1.41
   H+ + Malonyl-acyl-carrierprotein- + Hexadecenoyl-ACP → CO2 + ACP + 3-oxo-cis-vacc-11-enoyl-[acyl-carrier protein]  (cytosol)
   Genes: sp_O34340_O34340

53. 3-oxoacyl-[acyl-carrier-protein] reductase (n-C18:1), EC 1.1.1.100
   H+ + NADPH + 3-oxo-cis-vacc-11-enoyl-[acyl-carrier protein] ⇌ NADP + (R)-3-hydroxy-cis-vacc-11-enoyl-[acyl-carrier protein]  (cytosol)
   Genes: sp_P51831_P51831

54. 3-hydroxyacyl-[acyl-carrier-protein] dehydratase (n-C18:1), EC 4.2.1.59, 4.2.1.58, 4.2.1.60, 4.2.1.61
   (R)-3-hydroxy-cis-vacc-11-enoyl-[acyl-carrier protein] → H2O + trans-3-cis-11-vacceoyl-[acyl-carrier protein]  (cytosol)
   Genes: sp_P94584_P94584

55. fatty-acyl-ACP hydrolase, EC 3.1.2.14
   H2O + Decanoyl-ACP → H+ + ACP + Decanoate  (cytosol)

56. fatty-acid--CoA ligase (decanoate), peroxisomal, EC 6.2.1.3
   ATP + CoA + Decanoate → PPi + H+ + AMP + Decanoyl-CoA  (cytosol)
   Genes: sp_O07610_O07610 or sp_O31826_O31826 or sp_P94547_P94547

57. fatty-acyl-ACP hydrolase, EC 3.1.2.14
   H2O + Myristoyl-ACP → H+ + ACP + Myristic acid  (cytosol)

58. acyl-coenzyme A ligase, EC 6.2.1.3
   ATP + CoA + Myristic acid → PPi + H+ + AMP + Myristoyl-CoA  (cytosol)
   Genes: sp_O07610_O07610 or sp_O31826_O31826 or sp_P94547_P94547

59. fatty-acid-CoA ligase (decanoate transport via vectoral Co-A coupling), EC 6.2.1.3
   ATP [cytosol] + CoA [cytosol] + H+ [extracellular space] + Decanoate [extracellular space] → PPi [cytosol] + 2 H+ [cytosol] + AMP [cytosol] + Decanoyl-CoA [cytosol]
   Genes: sp_O07610_O07610 or sp_O31826_O31826 or sp_P94547_P94547

60. fatty-acid-CoA ligase (dodecanoate transport via vectoral Co-A coupling), EC 6.2.1.3
   ATP [cytosol] + CoA [cytosol] + H+ [extracellular space] + ddca [extracellular space] → PPi [cytosol] + 2 H+ [cytosol] + AMP [cytosol] + Lauroyl-CoA [cytosol]
   Genes: sp_O07610_O07610 or sp_O31826_O31826 or sp_P94547_P94547

61. fatty-acid-CoA ligase (tetradecanoate transport via vectoral Co-A coupling), EC 6.2.1.3
   ATP [cytosol] + CoA [cytosol] + H+ [extracellular space] + Myristic acid [extracellular space] → PPi [cytosol] + 2 H+ [cytosol] + AMP [cytosol] + Myristoyl-CoA [cytosol]
   Genes: sp_O07610_O07610 or sp_O31826_O31826 or sp_P94547_P94547

62. fatty-acid-CoA ligase (tetradecenoate transport via vectoral Co-A coupling), EC 6.2.1.3
   ATP [cytosol] + CoA [cytosol] + H+ [extracellular space] + tetradecenoate [extracellular space] → PPi [cytosol] + H+ [cytosol] + AMP [cytosol] + Tetradecenoyl-CoA [cytosol]
   Genes: sp_O07610_O07610 or sp_O31826_O31826 or sp_P94547_P94547

63. fatty-acid-CoA ligase (hexadecanoate transport via vectoral Co-A coupling), EC 6.2.1.3
   ATP [cytosol] + CoA [cytosol] + H+ [extracellular space] + Palmitate [extracellular space] → PPi [cytosol] + 2 H+ [cytosol] + AMP [cytosol] + Palmitoyl-CoA [cytosol]
   Genes: sp_O07610_O07610 or sp_O31826_O31826 or sp_P94547_P94547

64. fatty-acid-CoA ligase (hexadecenoate transport via vectoral Co-A coupling), EC 6.2.1.3
   ATP [cytosol] + CoA [cytosol] + H+ [extracellular space] + hexadecenoate [extracellular space] → PPi [cytosol] + H+ [cytosol] + AMP [cytosol] + Hexadecenoyl-CoA [cytosol]
   Genes: sp_O07610_O07610 or sp_O31826_O31826 or sp_P94547_P94547

65. fatty-acid-CoA ligase (octadecanoate transport via vectoral Co-A coupling), EC 6.2.1.3
   ATP [cytosol] + CoA [cytosol] + H+ [extracellular space] + ocdca [extracellular space] → PPi [cytosol] + 2 H+ [cytosol] + AMP [cytosol] + strcoa [cytosol]
   Genes: sp_O07610_O07610 or sp_O31826_O31826 or sp_P94547_P94547

66. fatty-acid-CoA ligase (octadecenoate transport via vectoral Co-A coupling), EC 6.2.1.3
   ATP [cytosol] + CoA [cytosol] + H+ [extracellular space] + octadecenoate [extracellular space] → PPi [cytosol] + H+ [cytosol] + AMP [cytosol] + Octadecenoyl-CoA [cytosol]
   Genes: sp_O07610_O07610 or sp_O31826_O31826 or sp_P94547_P94547

67. fatty-acid-CoA ligase (hexanoate transport via vectoral Co-A coupling), EC 6.2.1.3
   ATP [cytosol] + CoA [cytosol] + H+ [extracellular space] + Hexanoate [extracellular space] → PPi [cytosol] + 2 H+ [cytosol] + AMP [cytosol] + Hexanoyl-CoA [cytosol]
   Genes: sp_O07610_O07610 or sp_O31826_O31826 or sp_P94547_P94547

68. fatty-acid-CoA ligase (octanoate transport via vectoral Co-A coupling), EC 6.2.1.3
   ATP [cytosol] + CoA [cytosol] + H+ [extracellular space] + octanoate [extracellular space] → PPi [cytosol] + 2 H+ [cytosol] + AMP [cytosol] + Octanoyl-CoA [cytosol]
   Genes: sp_O07610_O07610 or sp_O31826_O31826 or sp_P94547_P94547

69. fatty-acid--CoA ligase (octadecynoate), EC 6.2.1.3
   ATP + CoA + octadecynoate → PPi + AMP + Octadecynoyl-CoA  (cytosol)
   Genes: sp_O07610_O07610 or sp_O31826_O31826 or sp_P94547_P94547

70. fatty-acyl-ACP hydrolase, EC 3.1.2.14
   H2O + Octadecanoyl-ACP → H+ + ACP + ocdca  (cytosol)

71. acyl-coenzyme A ligase, EC 6.2.1.3
   ATP + CoA + ocdca → PPi + H+ + AMP + strcoa  (cytosol)
   Genes: sp_O07610_O07610 or sp_O31826_O31826 or sp_P94547_P94547

72. fatty-acid--CoA ligase (Iso-C16:1), EC 6.2.1.3
   ATP + CoA + Fatty acid (Iso-C16:1) ⇌ PPi + H+ + AMP + Iso-C16:1 CoA  (cytosol)
   Genes: sp_O07610_O07610 or sp_O31826_O31826 or sp_P94547_P94547

73. fatty-acid--CoA ligase (anteiso-C17:1), EC 6.2.1.3
   ATP + CoA + Fatty acid (Anteiso-C17:1) ⇌ PPi + H+ + AMP + Anteiso-C17:1 CoA  (cytosol)
   Genes: sp_O07610_O07610 or sp_O31826_O31826 or sp_P94547_P94547

74. fatty-acid--CoA ligase (Iso-C17:1), EC 6.2.1.3
   ATP + CoA + Fatty acid (Iso-C17:1) ⇌ PPi + H+ + AMP + Iso-C17:1 CoA  (cytosol)
   Genes: sp_O07610_O07610 or sp_O31826_O31826 or sp_P94547_P94547

75. fatty-acid--CoA ligase (Iso-C14:0), EC 6.2.1.3
   ATP + CoA + fa1 → PPi + AMP + Iso-C14:0 CoA  (cytosol)
   Genes: sp_O07610_O07610 or sp_O31826_O31826 or sp_P94547_P94547

76. fatty-acid--CoA ligase (anteiso-C15:0), EC 6.2.1.3
   ATP + CoA + fa4 → PPi + AMP + Anteiso-C15:0 CoA  (cytosol)
   Genes: sp_O07610_O07610 or sp_O31826_O31826 or sp_P94547_P94547

77. fatty-acid--CoA ligase (Iso-C15:0), EC 6.2.1.3
   ATP + CoA + fa3 → PPi + AMP + Iso-C15:0 CoA  (cytosol)
   Genes: sp_O07610_O07610 or sp_O31826_O31826 or sp_P94547_P94547

78. fatty-acid--CoA ligase (Iso-C16:0), EC 6.2.1.3
   ATP + CoA + fa6 → PPi + AMP + Iso-C16:0 CoA  (cytosol)
   Genes: sp_O07610_O07610 or sp_O31826_O31826 or sp_P94547_P94547

79. fatty-acid--CoA ligase (Iso-C17:0), EC 6.2.1.3
   ATP + CoA + fa11 → PPi + AMP + Iso-C17:0 CoA  (cytosol)
   Genes: sp_O07610_O07610 or sp_O31826_O31826 or sp_P94547_P94547

80. acyl coa transferase (c18:1(c9)), EC 6.2.1.3
   ATP + CoA + Oleate → PPi + H+ + AMP + cis-octadec-9-enoyl-coa  (cytosol)
   Genes: sp_O07610_O07610 or sp_O31826_O31826 or sp_P94547_P94547

81. b-ketoacyl synthetase (Iso-C14:0), EC 2.3.1.179, 2.3.1.41
   12 H+ + 8 NADPH + 4 Malonyl-acyl-carrierprotein- + Iso-C6:0 ACP → 4 H2O + 4 CO2 + 8 NADP + 4 ACP + Iso-C14:0 ACP  (cytosol)
   Genes: sp_O34340_O34340

82. b-ketoacyl synthetase (Iso-C15:0), EC 2.3.1.179, 2.3.1.41
   12 H+ + 8 NADPH + 4 Malonyl-acyl-carrierprotein- + Iso-C7:0 ACP → 4 H2O + 4 CO2 + 8 NADP + 4 ACP + iso-C15:0 ACP  (cytosol)
   Genes: sp_O34340_O34340

83. b-ketoacyl synthetase (C15:0), EC 2.3.1.179, 2.3.1.41
   15 H+ + 10 NADPH + 5 Malonyl-acyl-carrierprotein- + Fatty Acid (n-C5:0 ACP) → 5 H2O + 5 CO2 + 10 NADP + 5 ACP + pentadecanoyl-ACP (n-C15:0ACP)  (cytosol)
   Genes: sp_O34340_O34340

84. b-ketoacyl synthetase (Iso-C16:0), EC 2.3.1.179, 2.3.1.41
   15 H+ + 10 NADPH + 5 Malonyl-acyl-carrierprotein- + Iso-C6:0 ACP → 5 H2O + 5 CO2 + 10 NADP + 5 ACP + Iso-C16:0 ACP  (cytosol)
   Genes: sp_O34340_O34340

85. b-ketoacyl synthetase (C17:0), EC 2.3.1.179, 2.3.1.41
   18 H+ + 12 NADPH + 6 Malonyl-acyl-carrierprotein- + Fatty Acid (n-C5:0 ACP) → 6 H2O + 6 CO2 + 12 NADP + 6 ACP + heptadecanoyl-ACP (n-C17:0ACP)  (cytosol)
   Genes: sp_O34340_O34340

86. RXN-9548, EC 3.1.2.14
   H2O + Stearoyl-[acyl-carrier protein] → H+ + ACP + ocdca  (cytosol)